One subsystem of AGORA2 Acinetobacter baumannii AB 1595 8, a genome-scale metabolic model of Acinetobacter baumannii AB 1595 8, version 2.01: 18 reactions and 6 genes.

1. Hydrolysis of L-alanyl-L-aspartate, EC 3.4.11.23
   L-alanyl-L-aspartate + H2O <=> L-alanine + L-aspartate  (cytosol)
   Genes: (B744_RS0120215 or B744_RS0113960) or B744_RS0103880 or (B744_RS0100910 or B744_RS0113815) or B744_RS0112550

2. Hydrolysis of L-alanyl-L-glutamine, EC 3.4.11.23
   L-alanyl-L-glutamine + H2O <=> L-alanine + L-glutamine  (cytosol)
   Genes: (B744_RS0120215 or B744_RS0113960) or B744_RS0103880 or (B744_RS0113815 or B744_RS0100910) or B744_RS0112550

3. Hydrolysis of L-alanyl-L-glutamate, EC 3.4.11.23
   L-alanyl-L-glutamate + H2O <=> L-alanine + L-glutamate  (cytosol)
   Genes: (B744_RS0113960 or B744_RS0120215) or B744_RS0103880 or (B744_RS0100910 or B744_RS0113815) or B744_RS0112550

4. Hydrolysis of L-alanylglycine, EC 3.4.11.23
   L-alanylglycine + H2O <=> L-alanine + Glycine  (cytosol)
   Genes: (B744_RS0120215 or B744_RS0113960) or B744_RS0103880 or (B744_RS0113815 or B744_RS0100910) or B744_RS0112550

5. Hydrolysis of L-alanyl-L-histidine, EC 3.4.11.23
   L-alanyl-L-histidine + H2O <=> L-alanine + L-histidine  (cytosol)
   Genes: (B744_RS0113960 or B744_RS0120215) or B744_RS0103880 or (B744_RS0113815 or B744_RS0100910) or B744_RS0112550

6. Hydrolysis of L-alanyl-L-leucine, EC 3.4.11.23
   L-alanyl-L-leucine + H2O <=> L-alanine + L-leucine  (cytosol)
   Genes: (B744_RS0120215 or B744_RS0113960) or B744_RS0103880 or (B744_RS0113815 or B744_RS0100910) or B744_RS0112550

7. Hydrolysis of L-alanyl-L-threonine, EC 3.4.11.23
   L-alanyl-L-threonine + H2O <=> L-alanine + L-threonine  (cytosol)
   Genes: (B744_RS0120215 or B744_RS0113960) or B744_RS0103880 or (B744_RS0100910 or B744_RS0113815) or B744_RS0112550

8. Hydrolysis of L-methionyl-L-alanine, EC 3.4.11.23
   H2O + L-methionyl-L-alanine <=> L-alanine + L-methionine  (cytosol)
   Genes: (B744_RS0120215 or B744_RS0113960) or B744_RS0103880 or (B744_RS0113815 or B744_RS0100910) or B744_RS0112550

9. Hydrolysis of Glycyl-L-methionine, EC 3.4.11.23
   Glycyl-L-methionine + H2O <=> Glycine + L-methionine  (cytosol)
   Genes: (B744_RS0113960 or B744_RS0120215) or B744_RS0103880 or (B744_RS0113815 or B744_RS0100910) or B744_RS0112550

10. Hydrolysis of Glycyl-L-asparagine, EC 3.4.11.23
   Glycyl-L-asparagine + H2O <=> L-asparagine + Glycine  (cytosol)
   Genes: (B744_RS0113960 or B744_RS0120215) or B744_RS0103880 or (B744_RS0113815 or B744_RS0100910) or B744_RS0112550

11. Hydrolysis of Glycyl-L-aspartate, EC 3.4.11.23
   Glycyl-L-aspartate + H2O <=> L-aspartate + Glycine  (cytosol)
   Genes: (B744_RS0113960 or B744_RS0120215) or B744_RS0103880 or (B744_RS0100910 or B744_RS0113815) or B744_RS0112550

12. Hydrolysis of Glycyl-L-glutamine, EC 3.4.11.23
   Glycyl-L-glutamine + H2O <=> L-glutamine + Glycine  (cytosol)
   Genes: (B744_RS0120215 or B744_RS0113960) or B744_RS0103880 or (B744_RS0100910 or B744_RS0113815) or B744_RS0112550

13. Hydrolysis of Glycyl-L-glutamate, EC 3.4.11.23
   Glycyl-L-glutamate + H2O <=> L-glutamate + Glycine  (cytosol)
   Genes: (B744_RS0113960 or B744_RS0120215) or B744_RS0103880 or (B744_RS0100910 or B744_RS0113815) or B744_RS0112550

14. Hydrolysis of Glycylleucine, EC 3.4.11.2
   Glycylleucine + H2O <=> Glycine + L-leucine  (cytosol)
   Genes: (B744_RS0113960 or B744_RS0120215) or B744_RS0103880 or (B744_RS0100910 or B744_RS0113815) or B744_RS0112550

15. Hydrolysis of Glycylphenylalanine, EC 3.4.11.2
   Glycylphenylalanine + H2O <=> Glycine + L-phenylalanine  (cytosol)
   Genes: (B744_RS0120215 or B744_RS0113960) or B744_RS0103880 or (B744_RS0100910 or B744_RS0113815) or B744_RS0112550

16. Hydrolysis of Prolylglycine, EC 3.4.13.18
   Glycylproline + H2O <=> Glycine + L-proline  (cytosol)
   Genes: (B744_RS0113960 or B744_RS0120215) or B744_RS0103880 or (B744_RS0100910 or B744_RS0113815) or B744_RS0112550

17. Hydrolysis of Glycyl-L-tyrosine, EC 3.4.11.23
   Glycyl-L-tyrosine + H2O <=> Glycine + L-tyrosine  (cytosol)
   Genes: (B744_RS0120215 or B744_RS0113960) or B744_RS0103880 or (B744_RS0100910 or B744_RS0113815) or B744_RS0112550

18. Gly-Cys aminopeptidase
   Gly-Cys + H2O => L-cysteine + Glycine  (cytosol)
   Genes: (B744_RS0120215 or B744_RS0113960) or B744_RS0103880 or (B744_RS0113815 or B744_RS0100910) or B744_RS0112550

Genes: B744_RS0120215, B744_RS0113960, B744_RS0103880, B744_RS0100910, B744_RS0113815, B744_RS0112550

Subsystem: Peptide metabolism